Cardiolipin Biosynthesis CL(12:0/i-15:0/21:0/a-25:0) (SMP0193986)

Organism: Homo sapiens
Category: Metabolite Pathway / Metabolic

Description
Cardiolipin (CL) is an important component of the inner mitochondrial membrane where it constitutes about 20% of the total lipid composition. It is essential for the optimal function of numerous enzymes that are involved in mitochondrial energy metabolism (Wikipedia). Cardiolipin biosynthesis occurs mainly in the mitochondria, but there also exists an alternative synthesis route for CDP-diacylglycerol that takes place in the endoplasmic reticulum. This second route may supplement this pathway. All membrane-localized enzymes are coloured dark green in the image. First, dihydroxyacetone phosphate (or glycerone phosphate) from glycolysis is used by the cytosolic enzyme glycerol-3-phosphate dehydrogenase [NAD(+)] to synthesize sn-glycerol 3-phosphate. Second, the mitochondrial outer membrane enzyme glycerol-3-phosphate acyltransferase esterifies an acyl-group to the sn-1 position of sn-glycerol 3-phosphate to form 1-acyl-sn-glycerol 3-phosphate (lysophosphatidic acid or LPA). Third, the enzyme 1-acyl-sn-glycerol-3-phosphate acyltransferase converts LPA into phosphatidic acid (PA or 1,2-diacyl-sn-glycerol 3-phosphate) by esterifying an acyl-group to the sn-2 position of the glycerol backbone. PA is then transferred to the inner mitochondrial membrane to continue cardiolipin synthesis. Fourth, magnesium-dependent phosphatidate cytidylyltransferase catalyzes the conversion of PA into CDP-diacylglycerol. Fifth, CDP-diacylglycerol--glycerol-3-phosphate 3-phosphatidyltransferase synthesizes phosphatidylglycerophosphate (PGP). Sixth, phosphatidylglycerophosphatase and protein-tyrosine phosphatase dephosphorylates PGP to form phosphatidylglycerol (PG). Last, cardiolipin synthase catalyzes the synthesis of cardiolipin by transferring a phosphatidyl group from a second CDP-diacylglycerol to PG. It requires a divalent metal cation cofactor.

References
PMID 16678169, PMID 21173190, PMID 22409430, PMID 18238778, PMID 16460752, PMID 24549054, PMID 7772607, PMID 14702039, PMID 17974005